Biosynthesis of unsaturated fatty acids in Gramella forsetii (strain KT0803)
Subsystem of Path2Models BMID000000140425, a genome-scale metabolic model of Gramella forsetii (strain KT0803). It holds 21 reactions and 18 genes.
The model assigns no subsystems; reactions are grouped by the KEGG pathway of their KEGG reaction, so a group may be only a fragment of its pathway. Arrows are two-way because the pipeline did not curate directions.

reaction | equation | compartment | EC | gene rule | PMID
Acyl-[acyl-carrier-protein],hydrogen-donor:oxygen oxidoreductase | Oleoyl-[acyl-carrier protein] + 2 H2O + an oxidized electron acceptor ⇌ Octadecanoyl-[acyl-carrier protein] + AH2 + dioxygen | intracellular | 1.14.19.2 | GFO_3404 | -
R07765 | H(+) + NADH(2-) + (2E)-Octadecenoyl-[acp] ⇌ Octadecanoyl-[acyl-carrier protein] + NAD(+) | intracellular | 1.3.1.93 | GFO_0653 or GFO_1609 or GFO_2224 | -
steroyl-CoA,hydrogen-donor:oxygen oxidoreductase | 2 H(+) + 2 ferrocytochrome b5 + stearoyl-CoA(4-) + dioxygen ⇌ 2 ferricytochrome b5 + 2 H2O + oleoyl-CoA(4-) | intracellular | 1.14.19.1 | GFO_3404 or MetaCyc_GI79_3404_MONOMER | -
Oleoyl-CoA hydrolase | H2O + oleoyl-CoA(4-) ⇌ H(+) + CoA + oleate | intracellular | 3.1.2.-, 3.1.2.2, 3.1.2.20 | GFO_1948 | -
R07764 | H2O + (2E)-Octadecenoyl-[acp] ⇌ 3-Hydroxyoctadecanoyl-[acp] | intracellular | 4.2.1.134 | GFO_1608 | -
R07763 | H(+) + 3-Oxostearoyl-[acp] + NADPH ⇌ 3-Hydroxyoctadecanoyl-[acp] + NADP(+) | intracellular | 1.1.1.100 | GFO_1667 or GFO_1767 | -
R07759 | H(+) + 3-oxooctadecanoyl-CoA(4-) + NADPH ⇌ 3-hydroxyoctadecanoyl-CoA(4-) + NADP(+) | intracellular | 1.1.1.-, 1.1.1.211, 1.1.1.330 | GFO_1667 or GFO_1767 | -
R07760 | H2O + trans-2-octadecenoyl-CoA(4-) ⇌ 3-hydroxyoctadecanoyl-CoA(4-) | intracellular | 4.2.1.-, 4.2.1.134, 4.2.1.17, 4.2.1.74 | - | -
R07762 | CO(2) + 3-Oxostearoyl-[acp] + holo-[acyl-carrier protein] ⇌ carboxyacetyl-[acyl-carrier protein] + palmitoyl-[acyl-carrier protein] | intracellular | 2.3.1.179, 2.3.1.199, 2.3.1.41 | GFO_3383 or GFO_1660 | -
R08273 | H2O + (13Z,16Z)-Docosadi-13,16-enoyl-CoA ⇌ 2 H(+) + CoA + 13,16-Docosadienoic acid | intracellular | 3.1.2.- | GFO_1078 or GFO_1516 or GFO_3254 | -
Stearoyl-CoA hydrolase | H2O + stearoyl-CoA(4-) ⇌ H(+) + CoA + stearate | intracellular | 3.1.2.2, 3.1.2.20 | GFO_1948 | -
Palmitoyl-CoA hydrolase | H2O + palmitoyl-CoA ⇌ H(+) + palmitate + CoA | intracellular | 3.1.2.2, 3.1.2.22 | GFO_1948 or GFO_1049 or MetaCyc_GI79_1078_MONOMER or MetaCyc_GI79_1516_MONOMER or MetaCyc_GI79_3254_MONOMER | -
R08188 | H(+) + CoA + nervonate ⇌ (Z)-15-tetracosenoyl-CoA + H2O | intracellular | 3.1.2.- | GFO_1078 or GFO_1516 or GFO_3254 | -
R08187 | H(+) + erucate + CoA ⇌ (13Z)-docos-13-enoyl-CoA + H2O | intracellular | 3.1.2.- | GFO_1078 or GFO_1516 or GFO_3254 | -
R08186 | H(+) + CoA + gondoate ⇌ (11Z)-eicos-11-enoyl-CoA + H2O | intracellular | 3.1.2.- | GFO_1078 or GFO_1516 or GFO_3254 | -
R08185 | H(+) + CoA + lignocerate ⇌ tetracosanoyl-CoA + H2O | intracellular | 3.1.2.- | GFO_1078 or GFO_1516 or GFO_3254 | -
R08184 | H(+) + CoA + behenate ⇌ behenoyl-CoA + H2O | intracellular | 3.1.2.- | GFO_1078 or GFO_1516 or GFO_3254 | -
R08191 | H2O + (7Z,10Z,13Z,16Z)-Docosatetraenoyl-CoA ⇌ 2 H(+) + CoA + adrenic acid | intracellular | 3.1.2.- | GFO_1078 or GFO_1516 or GFO_3254 | -
R08190 | H2O + (11Z,14Z)-icosa-11,14-dienoyl-CoA ⇌ H(+) + eicosadienoate + CoA | intracellular | 3.1.2.- | GFO_1078 or GFO_1516 or GFO_3254 | -
R08189 | H2O + (7Z,10Z,13Z,16Z,19Z)-Docosapentaenoyl-CoA ⇌ 2 H(+) + CoA + all-cis-7,10,13,16,19-docosapentaenoate | intracellular | 3.1.2.- | GFO_1078 or GFO_1516 or GFO_3254 | -
R08192 | H2O + eicosatrienoyl-CoA ⇌ H(+) + CoA + eicosatrienoate | intracellular | 3.1.2.- | GFO_1078 or GFO_1516 or GFO_3254 | -

Genes: GFO_3404, GFO_0653, GFO_1609, GFO_2224, GFO_1608, GFO_3383, GFO_1660, GFO_1667, GFO_1767, GFO_1078, GFO_1516, GFO_3254, GFO_1948, GFO_1049, MetaCyc_GI79_1078_MONOMER, MetaCyc_GI79_1516_MONOMER, MetaCyc_GI79_3254_MONOMER, MetaCyc_GI79_3404_MONOMER